AGORA 1.03 Bacillus vallismortis DV1-F-3: Nucleotide interconversion
Organism: Bacillus vallismortis DV1-F-3
58 reactions and 44 genes.

1. 2,3-Cyclic UMP 3-nucleotidohydrolase (23PDE2)
   2,3-cyclic UMP(1-) + H2O => 3-UMP(2-) + H+  (cytosol)
   Genes: g.23549.CDS.3597

2. 2,3-Cyclic CMP 3-nucleotidohydrolase (23PDE4)
   2,3-Cyclic CMP + H2O => 3-cmp + H+  (cytosol)
   Genes: g.23549.CDS.3597

3. 2,3-Cyclic AMP 3-nucleotidohydrolase (23PDE7)
   2,3-Cyclic AMP + H2O => 3-AMP(2-) + H+  (cytosol)
   Genes: g.23549.CDS.3597

4. 2,3-Cyclic GMP 3-nucleotidohydrolase (23PDE9)
   2,3-Cyclic GMP + H2O => 3-GMP + H+  (cytosol)
   Genes: g.23549.CDS.3597

5. deoxycytidine kinase (ADAD)
   ATP + Deoxycytidine <=> ADP + dCMP + H+  (cytosol)

6. Cytidylate Kinase (dCMP) (CYTK2), EC 2.7.4.13, 2.7.4.14, 2.7.4.25
   ATP + dCMP <=> ADP + dCDP  (cytosol)
   Genes: g.23549.CDS.3145

7. Nucleoside-Diphosphate Kinase (ATP:dCDP) (NDPK7), EC 2.7.4.6
   ATP + dCDP <=> ADP + dCTP  (cytosol)
   Genes: g.23549.CDS.3558

8. Adenylate Kinase (ADK1), EC 2.7.4.3
   AMP + ATP <=> 2 ADP  (cytosol)

9. Adenylate Cyclase (ADNCYC), EC 4.6.1.1
   ATP => 3,5-cyclic AMP(1-) + Diphosphate  (cytosol)
   Genes: g.23549.CDS.2338 or g.23549.CDS.2338

10. ADPribose Diphosphatase (ADPRDP), EC 3.6.1.13
   ADPribose + H2O => AMP + 2 H+ + alpha-D-Ribose 5-phosphate  (cytosol)
   Genes: g.23549.CDS.651

11. Adenylyl-Selenate Kinase (ADSELK), EC 2.7.1.25
   Adenylylselenate + ATP => 3-Phosphoadenylylselenate + ADP + H+  (cytosol)
   Genes: 1051502.3.peg.1851 or 1051502.3.peg.226

12. Adenylyl-Sulfate Kinase (ADSK), EC 2.7.1.25
   5-adenylyl sulfate(2-) + ATP => ADP + H+ + Phosphoadenosine phosphosulfate  (cytosol)
   Genes: 1051502.3.peg.1851 or 1051502.3.peg.226

13. 3, 5-Bisphosphate Nucleotidase (BPNT), EC 3.1.3.7, 3.1.3.97
   H2O + adenosine 3,5-bismonophosphate(4-) => AMP + phosphate  (cytosol)
   Genes: unknown gene

14. ATPcytidine 5-Phosphotransferase (CYTDK1), EC 2.7.1.213, 2.7.1.48
   ATP + Cytidine => ADP + CMP + H+  (cytosol)
   Genes: g.23549.CDS.2993

15. cytidine kinase (GTP) (CYTDK2), EC 2.7.1.213, 2.7.1.48
   Cytidine + GTP => CMP + GDP + H+  (cytosol)
   Genes: g.23549.CDS.2993

16. Cytidylate Kinase (CMP) (CYTK1), EC 2.7.4.14, 2.7.4.25
   ATP + CMP <=> ADP + CDP  (cytosol)
   Genes: g.23549.CDS.3145

17. Nucleoside-Diphosphate Kinase (ATP:CDP) (NDPK3), EC 2.7.4.6
   ATP + CDP <=> ADP + CTP  (cytosol)
   Genes: g.23549.CDS.3558

18. Ribonucleoside-Diphosphate Reductase (CDP) (RNDR3), EC 1.17.4.1
   CDP + Reduced thioredoxin => dCDP + H2O + Oxidized thioredoxin  (cytosol)
   Genes: (g.23549.CDS.161 or g.23549.CDS.3727) and (g.23549.CDS.17 or g.23549.CDS.2976 or g.23549.CDS.3075) and (g.23549.CDS.403 or g.23549.CDS.3328 or g.23549.CDS.3764)

19. Deoxyuridine Kinase (ATP:Deoxyuridine) (DURIK1), EC 2.7.1.145, 2.7.1.21
   ATP + Deoxyuridine => ADP + dUMP + H+  (cytosol)
   Genes: g.23549.CDS.1855

20. Thymidylate Synthase (TMDS), EC 2.1.1.45
   dUMP + 5,10-Methylenetetrahydrofolate => 7,8-Dihydrofolate + dTMP  (cytosol)
   Genes: g.23549.CDS.4226 or g.23549.CDS.1300 or g.23549.CDS.3783 or g.23549.CDS.219

21. DTMP Kinase (DTMPK), EC 2.7.4.12, 2.7.4.13, 2.7.4.9
   ATP + dTMP => ADP + dTDP  (cytosol)
   Genes: unknown gene

22. Nucleoside-Diphosphate Kinase (ATP:dTDP) (NDPK4), EC 2.7.4.6
   ATP + dTDP <=> ADP + dTTP  (cytosol)
   Genes: g.23549.CDS.3558

23. Nucleoside triphosphate pyrophosphorylase (dttp) (NTPP7), EC 3.6.1.19, 3.6.1.9
   dTTP + H2O => dTMP + H+ + Diphosphate  (cytosol)

24. ATP:dUMP Phosphotransferase (URIDK3)
   ATP + dUMP <=> ADP + dUDP  (cytosol)
   Genes: g.23549.CDS.47 or g.23549.CDS.670

25. Nucleoside-Diphosphate Kinase (ATP:dUDP) (NDPK6), EC 2.7.4.6
   ATP + dUDP <=> ADP + dUTP  (cytosol)
   Genes: g.23549.CDS.3558

26. Deoxyuridine Phosphorylase (DURIPP), EC 2.4.2.1, 2.4.2.2, 2.4.2.3
   Deoxyuridine + phosphate <=> 2-Deoxy-D-ribose 1-phosphate + uracil  (cytosol)
   Genes: g.23549.CDS.4132 or g.23549.CDS.23 or g.23549.CDS.220 or g.23549.CDS.330

27. Nucleoside-Diphosphate Kinase (ATP:GDP) (NDPK1), EC 2.7.4.6
   ATP + GDP <=> ADP + GTP  (cytosol)
   Genes: g.23549.CDS.3558

28. Nucleoside-Diphosphate Kinase (ATP:UDP) (NDPK2), EC 2.7.4.6
   ATP + UDP <=> ADP + UTP  (cytosol)
   Genes: 1051502.3.peg.3138

29. CTP Synthase (NH3) (CTPS1), EC 6.3.4.2
   ATP + Ammonium + UTP => ADP + CTP + 2 H+ + phosphate  (cytosol)
   Genes: g.23549.CDS.1815 or (g.23549.CDS.2186 or g.23549.CDS.1748)

30. UTPcytidine 5-phosphotransferase (CYTDK4)
   Cytidine + UTP => CMP + H+ + UDP  (cytosol)
   Genes: g.23549.CDS.2993

31. 5-Nucleotidase (AMP) (NTD7), EC 3.1.3.5
   AMP + H2O => Adenosine + phosphate  (cytosol)
   Genes: g.23549.CDS.499 or g.23549.CDS.3597

32. Adenosine Kinase (ADNK1), EC 2.7.1.20, 2.7.1.74
   Adenosine + ATP => ADP + AMP + H+  (cytosol)
   Genes: g.23549.CDS.2729

33. Purine-Nucleoside Phosphorylase (Adenosine) (PUNP1), EC 2.4.2.1
   Adenosine + phosphate <=> Adenine + alpha-D-Ribose 1-phosphate  (cytosol)
   Genes: g.23549.CDS.4132 or g.23549.CDS.23 or g.23549.CDS.220 or g.23549.CDS.330

34. adenine deaminase (ADD), EC 3.5.4.2
   Adenine + H2O + H+ => Hypoxanthine + Ammonium  (cytosol)
   Genes: g.23549.CDS.627 or g.23549.CDS.1714

35. Purine-Nucleoside Phosphorylase (Xanthosine) (PUNP7), EC 2.4.2.-, 2.4.2.1
   phosphate + xanthosine <=> alpha-D-Ribose 1-phosphate + Xanthine  (cytosol)
   Genes: g.23549.CDS.4132 or g.23549.CDS.23 or g.23549.CDS.220 or g.23549.CDS.330

36. Ribonucleoside-Diphosphate Reductase (ADP) (RNDR1), EC 1.17.4.1
   ADP + Reduced thioredoxin => dADP + H2O + Oxidized thioredoxin  (cytosol)
   Genes: (g.23549.CDS.403 or g.23549.CDS.3764 or g.23549.CDS.3328) and (g.23549.CDS.2976 or g.23549.CDS.3075 or g.23549.CDS.17) and (g.23549.CDS.3727 or g.23549.CDS.161)

37. guanylate kinase (GMPdATP) (GK2), EC 2.7.4.8
   dATP + GMP <=> dADP + GDP  (cytosol)
   Genes: g.23549.CDS.670

38. Nucleoside-Diphosphate Kinase (ATP:dADP) (NDPK8), EC 2.7.4.6
   ATP + dADP <=> ADP + dATP  (cytosol)
   Genes: g.23549.CDS.3558

39. Ribonucleoside-Diphosphate Reductase (GDP) (RNDR2), EC 1.17.4.1
   GDP + Reduced thioredoxin => dGDP + H2O + Oxidized thioredoxin  (cytosol)
   Genes: (g.23549.CDS.17 or g.23549.CDS.3075 or g.23549.CDS.2976) and (g.23549.CDS.3727 or g.23549.CDS.161) and (g.23549.CDS.3764 or g.23549.CDS.3328 or g.23549.CDS.403)

40. Deoxyguanylate Kinase (dGMP:ATP) (DGK1), EC 2.7.4.12, 2.7.4.13, 2.7.4.8
   ATP + dGMP <=> ADP + dGDP  (cytosol)
   Genes: g.23549.CDS.670 or g.23549.CDS.670

41. Nucleoside-Diphosphate Kinase (ATP:dGDP) (NDPK5), EC 2.7.4.6
   ATP + dGDP <=> ADP + dGTP  (cytosol)
   Genes: g.23549.CDS.3558

42. Nucleoside triphosphate tripolyhydrolase (NTPTP1), EC 3.1.5.1
   dGTP + H2O => Deoxyguanosine + triphosphate(5-)  (cytosol)
   Genes: g.23549.CDS.3339

43. ATP:Deoxyguanosine 5-Phosphotransferase (r0456)
   ATP + Deoxyguanosine => ADP + dGMP + H+  (cytosol)
   Genes: ((g.23549.CDS.2724 or g.23549.CDS.2347) and (g.23549.CDS.2724 or g.23549.CDS.2347)) or (g.23549.CDS.2347 or g.23549.CDS.2724)

44. 5-Nucleotidase (dGMP) (NTD8), EC 3.1.3.5, 3.1.3.89
   dGMP + H2O => Deoxyguanosine + phosphate  (cytosol)
   Genes: g.23549.CDS.3597 or g.23549.CDS.499

45. Ribonucleoside-Diphosphate Reductase (UDP) (RNDR4), EC 1.17.4.1
   Reduced thioredoxin + UDP => dUDP + H2O + Oxidized thioredoxin  (cytosol)
   Genes: (g.23549.CDS.3727 or g.23549.CDS.161) and (g.23549.CDS.17 or g.23549.CDS.3075 or g.23549.CDS.2976) and (g.23549.CDS.403 or g.23549.CDS.3764 or g.23549.CDS.3328)

46. Thymidine Kinase (ATP:Thymidine) (TMDK1), EC 2.7.1.145, 2.7.1.21
   ATP + Thymidine => ADP + dTMP + H+  (cytosol)
   Genes: g.23549.CDS.1855

47. UMP Kinase (UMPK), EC 2.7.4.14, 2.7.4.22, 2.7.4.4
   ATP + UMP <=> ADP + UDP  (cytosol)
   Genes: 1051502.3.peg.345

48. ITPcytidine 5-phosphotransferase (CYTDK3)
   Cytidine + ITP(3-) => CMP + H+ + IDP(3-)  (cytosol)
   Genes: g.23549.CDS.3145

49. Nucleoside-Diphosphate Kinase (ATP:IDP) (NDPK9), EC 2.7.4.6
   ATP + IDP(3-) <=> ADP + ITP(3-)  (cytosol)
   Genes: g.23549.CDS.3558

50. Deoxyadenosine Kinase (DADNK), EC 2.7.1.145, 2.7.1.74, 2.7.1.76
   ATP + 2-deoxyadenosine => ADP + dAMP(2-) + H+  (cytosol)
   Genes: (g.23549.CDS.2724 or g.23549.CDS.2347) and (g.23549.CDS.2347 or g.23549.CDS.2724)

51. 5-Nucleotidase (dAMP) (NTD6), EC 3.1.3.5, 3.1.3.89
   dAMP(2-) + H2O => 2-deoxyadenosine + phosphate  (cytosol)
   Genes: g.23549.CDS.3597 or g.23549.CDS.499

52. Guanylate Kinase (GMP:ATP) (GK1), EC 2.7.4.8
   ATP + GMP <=> ADP + GDP  (cytosol)
   Genes: g.23549.CDS.670 or g.23549.CDS.670

53. GMP Reductase (GMPR), EC 1.7.1.7
   GMP + 2 H+ + NADPH => IMP + NADP+ + Ammonium  (cytosol)
   Genes: g.23549.CDS.2880

54. IMP Dehydrogenase (IMPD), EC 1.1.1.205
   H2O + IMP + NAD+ => H+ + NADH + Xanthosine 5-phosphate  (cytosol)
   Genes: 1051502.3.peg.2822 or 1051502.3.peg.2823

55. GMP Synthase (GMPS2), EC 6.3.5.2
   ATP + L-glutamine + H2O + Xanthosine 5-phosphate => AMP + L-glutamate(1-) + GMP + 2 H+ + Diphosphate  (cytosol)
   Genes: 1051502.3.peg.1548

56. 5-Nucleotidase (GMP) (NTD9), EC 3.1.3.5
   GMP + H2O => Guanosine + phosphate  (cytosol)
   Genes: g.23549.CDS.3597 or g.23549.CDS.499

57. Guanosine Aminohydrolase (r1384), EC 3.5.4.15
   Guanosine + H2O + H+ <=> Ammonium + xanthosine  (cytosol)
   Genes: g.23549.CDS.1628

58. 5-Nucleotidase (XMP) (NTD10), EC 3.1.3.5
   H2O + Xanthosine 5-phosphate => phosphate + xanthosine  (cytosol)
   Genes: g.23549.CDS.3597 or g.23549.CDS.499